Benzoate degradation in Bacillus tusciae (strain DSM 2912 / NBRC 15312 / T2)
Subsystem of Path2Models BMID000000140889, a genome-scale metabolic model of Bacillus tusciae (strain DSM 2912 / NBRC 15312 / T2). It holds 15 reactions and 22 genes.
The model assigns no subsystems; reactions are grouped by the KEGG pathway of their KEGG reaction, so a group may be only a fragment of its pathway. Arrows are two-way because the pipeline did not curate directions.

reaction | equation | compartment | EC | gene rule | PMID
(S)-3-Hydroxybutanoyl-CoA hydro-lyase | H2O + crotonoyl-CoA(4-) <-> (S)-3-hydroxybutanoyl-CoA(4-) | intracellular | 4.2.1.-, 4.2.1.116, 4.2.1.17, 4.2.1.55 | Btus_2339 | -
(S)-3-Hydroxybutanoyl-CoA:NADP+ oxidoreductase | H(+) + acetoacetyl-CoA(4-) + NADPH <-> (S)-3-hydroxybutanoyl-CoA(4-) + NADP(+) | intracellular | 1.1.1.157, 1.1.1.35 | Btus_1244 or Btus_2561 or Btus_3276 or Btus_1056 | -
Acetyl-CoA:acetyl-CoA C-acetyltransferase | CoA + acetoacetyl-CoA(4-) <-> 2 acetyl-CoA(4-) | intracellular | 2.3.1.16, 2.3.1.9 | Btus_3242 or Btus_3277 | -
Succinyl-CoA:acetyl-CoA C-acyltransferase | CoA + 3-oxoadipyl-CoA(5-) <-> acetyl-CoA(4-) + succinyl-CoA(5-) | intracellular | 2.3.1.-, 2.3.1.16, 2.3.1.174 | Btus_0525 or Btus_1057 | -
acetaldehyde:NAD+ oxidoreductase (CoA-acetylating) | H(+) + NADH(2-) + acetyl-CoA(4-) <-> CoA + acetaldehyde + NAD(+) | intracellular | 1.2.1.10 | Btus_0968 | -
4-hydroxy-2-oxopentanoate pyruvate-lyase (acetaldehyde-forming) | pyruvate + acetaldehyde <-> 4-hydroxy-2-oxopentanoate | intracellular | 4.1.3.39 | Btus_0969 | -
benzene,NADH:oxygene 1,2-oxidoreductase | H(+) + NADH(2-) + benzene + dioxygen <-> cis-1,2-dihydrobenzene-1,2-diol + NAD(+) | intracellular | 1.14.12.3 | Btus_0578 | -
phenol hydroxylase | H2O + phenol + NAD(+) <-> H(+) + NADH(2-) + benzene + dioxygen | intracellular | 1.14.13.- | Btus_0959 or Btus_0960 or Btus_0961 | -
phenol hydroxylase | H(+) + NADH(2-) + phenol + dioxygen <-> catechol + H2O + NAD(+) | intracellular | 1.14.13.-, 1.14.13.29, 1.14.13.7 | Btus_0959 or Btus_0960 or Btus_0961 | -
Catechol:oxygen 2,3-oxidoreductase (decyclizing) | H(+) + 2-Hydroxymuconate semialdehyde <-> H(+) + catechol + dioxygen | intracellular | 1.13.11.2 | Btus_0957 or Btus_2070 | -
2,3-dihydroxybenzenesulfonate 2,3-dioxygenase | H2O + 2,3-dihydroxybenzenesulfonate + dioxygen <-> 2 H(+) + (3E)-2-oxohex-3-enedioate + HSO(3)(-) | intracellular | 1.13.11.2 | Btus_0957 or Btus_2070 | -
R03966 | (3E)-2-oxohex-3-enedioate <-> (3E)-2-oxohex-3-enedioate | intracellular | 5.3.2.-, 5.3.2.6 | Btus_0971 or Btus_2073 | -
2-Hydroxymuconate semialdehyde:NAD+ 6-oxidoreductase | 2-Hydroxymuconate semialdehyde + H2O + NAD(+) <-> H(+) + NADH(2-) + (3E)-2-oxohex-3-enedioate | intracellular | 1.2.1.-, 1.2.1.32, 1.2.1.85 | Btus_0966 | -
4-Oxalocrotonate carboxy-lyase | H(+) + (3E)-2-oxohex-3-enedioate <-> CO(2) + 2-Hydroxy-2,4-pentadienoate | intracellular | 4.1.1.77 | Btus_0970 | -
R05582 | H(+) + NADH(2-) + 2-ketocyclohexane-1-carboxyl-CoA <-> 2-hydroxy-cyclohexane-1-carboxyl-CoA + NAD(+) | intracellular | 1.1.1.- | Btus_1277 | -